A KEGG organism pathway
Organism: Streptomyces aureoverticillatus (Prokaryotes > Bacteria > Actinomycetota > Streptomyces) (part 1 of 2)
Derived from the reference map by orthology, which does not show that the pathway is active here.

Reaction sequence 1
1) beta-D-Glucose 6-phosphate <=> D-Glucono-1,5-lactone 6-phosphate. beta-D-Glucose 6-phosphate + NADP+ <=> D-Glucono-1,5-lactone 6-phosphate + NADPH + H+ (R02736, EC 1.1.1.363, 1.1.1.49). Catalysed by glucose-6-phosphate 1-dehydrogenase: G3H79_28655. Alternatively: beta-D-Glucose 6-phosphate + NAD+ <=> D-Glucono-1,5-lactone 6-phosphate + NADH + H+ (R10907, EC 1.1.1.363). Catalysed by glucose-6-phosphate 1-dehydrogenase: G3H79_28655.
2) D-Glucono-1,5-lactone 6-phosphate <=> 6-Phospho-D-gluconate. D-Glucono-1,5-lactone 6-phosphate + H2O <=> 6-Phospho-D-gluconate (R02035, EC 3.1.1.31). Catalysed by 6-phosphogluconolactonase: pgl (G3H79_28645); 6-phosphogluconolactonase: G3H79_35695.
3) 6-Phospho-D-gluconate <=> D-Ribulose 5-phosphate. 6-Phospho-D-gluconate + NADP+ <=> D-Ribulose 5-phosphate + CO2 + NADPH + H+ (R01528, EC 1.1.1.44). Catalysed by 6-phosphogluconate dehydrogenase: gndA (G3H79_03640), gnd (G3H79_18265). Alternatively: 6-Phospho-D-gluconate + NAD+ <=> D-Ribulose 5-phosphate + CO2 + NADH + H+ (R10221, EC 1.1.1.343). Catalysed by 6-phosphogluconate dehydrogenase: gndA, gnd.
4) D-Ribulose 5-phosphate <=> D-Xylulose 5-phosphate (R01529, EC 5.1.3.1). Catalysed by ribulose-phosphate 3-epimerase: rpe (G3H79_31430).
5) From the product of step 3: D-Ribulose 5-phosphate <=> D-Ribose 5-phosphate. D-Ribose 5-phosphate <=> D-Ribulose 5-phosphate (R01056, EC 5.3.1.6). Catalysed by ribose 5-phosphate isomerase B: G3H79_24800.
6) D-Ribose 5-phosphate + D-Xylulose 5-phosphate <=> Sedoheptulose 7-phosphate + D-Glyceraldehyde 3-phosphate. Sedoheptulose 7-phosphate + D-Glyceraldehyde 3-phosphate <=> D-Ribose 5-phosphate + D-Xylulose 5-phosphate (R01641, EC 2.2.1.1). Catalysed by transketolase: G3H79_04425, G3H79_04430, G3H79_28665.
7) Sedoheptulose 7-phosphate + D-Glyceraldehyde 3-phosphate <=> D-Erythrose 4-phosphate + D-Fructose 6-phosphate (R08575, EC 2.2.1.2). Catalysed by transaldolase: tal (G3H79_28660).
8) D-Erythrose 4-phosphate + D-Xylulose 5-phosphate <=> D-Fructose 6-phosphate + D-Glyceraldehyde 3-phosphate. D-Fructose 6-phosphate + D-Glyceraldehyde 3-phosphate <=> D-Erythrose 4-phosphate + D-Xylulose 5-phosphate (R01067, EC 2.2.1.1). Catalysed by transketolase: G3H79_04425, G3H79_04430, G3H79_28665.
9) D-Fructose 6-phosphate <=> alpha-D-Glucose 6-phosphate. alpha-D-Glucose 6-phosphate <=> D-Fructose 6-phosphate (R13199, EC 5.3.1.9). Catalysed by glucose-6-phosphate isomerase: pgi (G3H79_28635).
10) alpha-D-Glucose 6-phosphate <=> beta-D-Glucose 6-phosphate (R02739, EC 5.3.1.9). Catalysed by glucose-6-phosphate isomerase: pgi.

Reaction sequence 2
1) L-Aspartate <=> 4-Phospho-L-aspartate. ATP + L-Aspartate <=> ADP + 4-Phospho-L-aspartate (R00480, EC 2.7.2.4). Catalysed by aspartate kinase: G3H79_16875.
2) 4-Phospho-L-aspartate <=> L-Aspartate 4-semialdehyde. L-Aspartate 4-semialdehyde + Orthophosphate + NADP+ <=> 4-Phospho-L-aspartate + NADPH + H+ (R02291, EC 1.2.1.11). Catalysed by aspartate-semialdehyde dehydrogenase: G3H79_16870, G3H79_24705.
3) L-Aspartate 4-semialdehyde <=> L-2,4-Diaminobutanoate. L-Glutamate + L-Aspartate 4-semialdehyde <=> 2-Oxoglutarate + L-2,4-Diaminobutanoate (R06977, EC 2.6.1.76). Catalysed by diaminobutyrate-2-oxoglutarate transaminase: G3H79_08780, ectB (G3H79_29050).
4) L-2,4-Diaminobutanoate <=> N(gamma)-Acetyldiaminobutyrate. L-2,4-Diaminobutanoate + Acetyl-CoA <=> N(gamma)-Acetyldiaminobutyrate + CoA (R06978, EC 2.3.1.178). Catalysed by L-2,4-diaminobutyric acid acetyltransferase: ectA (G3H79_29055).
5) N(gamma)-Acetyldiaminobutyrate <=> Ectoine. N(gamma)-Acetyldiaminobutyrate <=> H2O + Ectoine (R06979, EC 4.2.1.108). Catalysed by L-ectoine synthase: G3H79_29045.

Reaction sequence 3 (genes listed for only part of it)
1) Oxaloacetate + Propanoyl-CoA <=> 2-Methylcitrate. 2-Methylcitrate + CoA <=> Propanoyl-CoA + Oxaloacetate + H2O (R00931, EC 2.3.3.5). Catalysed by 2-methylcitrate synthase: G3H79_37765.
2) 2-Methylcitrate <=> 2-Methyl-trans-aconitate. Reaction R11263. No gene is listed for this step.
3) 2-Methyl-trans-aconitate <=> (Z)-But-2-ene-1,2,3-tricarboxylate. Reaction R11264. No gene is listed for this step.
  Alternative to steps 2-3: 2-Methylcitrate <=> (Z)-But-2-ene-1,2,3-tricarboxylate. 2-Methylcitrate <=> (Z)-But-2-ene-1,2,3-tricarboxylate + H2O (R04424, EC 4.2.1.79). Catalysed by 2-methylcitrate dehydratase: G3H79_37755.
4) (Z)-But-2-ene-1,2,3-tricarboxylate <=> (2S,3R)-3-Hydroxybutane-1,2,3-tricarboxylate. (2S,3R)-3-Hydroxybutane-1,2,3-tricarboxylate <=> (Z)-But-2-ene-1,2,3-tricarboxylate + H2O (R04425, EC 4.2.1.99). Catalysed by aconitate hydratase A / 2-methylisocitrate dehydratase: acnA (G3H79_07940).
5) (2S,3R)-3-Hydroxybutane-1,2,3-tricarboxylate <=> Succinate. (2S,3R)-3-Hydroxybutane-1,2,3-tricarboxylate <=> Pyruvate + Succinate (R00409, EC 4.1.3.30). Catalysed by isocitrate/methylisocitrate lyase: aceA (G3H79_37620); methylisocitrate lyase: prpB (G3H79_37760).
6) Succinate <=> Fumarate. Quinone + Succinate <=> Hydroquinone + Fumarate (R02164, EC 1.3.5.1). Catalysed by succinate dehydrogenase flavoprotein subunit: G3H79_03270, G3H79_12365, G3H79_13595; succinate dehydrogenase iron-sulfur subunit: G3H79_03265, G3H79_12370, G3H79_13600; succinate dehydrogenase cytochrome b subunit: G3H79_03275, sdhC (G3H79_13585); succinate dehydrogenase membrane anchor subunit: G3H79_13590.
7) Fumarate <=> (S)-Malate. (S)-Malate <=> Fumarate + H2O (R01082, EC 4.2.1.2). Catalysed by fumarate hydratase, class I: G3H79_12550; fumarate hydratase, class II: G3H79_12560.
8) (S)-Malate <=> Oxaloacetate. (S)-Malate + NAD+ <=> Oxaloacetate + NADH + H+ (R00342, EC 1.1.1.37). Catalysed by malate dehydrogenase: G3H79_13955.

Reaction sequence 4
1) Sulfate <=> Adenylyl sulfate. ATP + Sulfate <=> Diphosphate + Adenylyl sulfate (R00529, EC 2.7.7.4). Catalysed by sulfate adenylyltransferase subunit 1: G3H79_07230; sulfate adenylyltransferase subunit 2: cysD (G3H79_07225).
2) Adenylyl sulfate <=> 3'-Phosphoadenylyl sulfate. ATP + Adenylyl sulfate <=> ADP + 3'-Phosphoadenylyl sulfate (R00509, EC 2.7.1.25). Catalysed by adenylylsulfate kinase: cysC (G3H79_07220).
3) 3'-Phosphoadenylyl sulfate <=> Sulfite. Thioredoxin + 3'-Phosphoadenylyl sulfate <=> Thioredoxin disulfide + Sulfite + Adenosine 3',5'-bisphosphate (R02021, EC 1.8.4.8). Catalysed by phosphoadenosine phosphosulfate reductase: G3H79_07215.
4) Sulfite <=> Hydrogen sulfide. Hydrogen sulfide + 6 Oxidized ferredoxin + 3 H2O <=> Sulfite + 6 Reduced ferredoxin + 6 H+ (R00859, EC 1.8.7.1). Catalysed by sulfite reductase (ferredoxin): G3H79_07205.

Reaction sequence 5
1) Acetyl-CoA <=> Acetyl phosphate. Acetyl-CoA + Orthophosphate <=> CoA + Acetyl phosphate (R00230, EC 2.3.1.8). Catalysed by phosphate acetyltransferase: pta (G3H79_10830).
2) Acetyl phosphate <=> Acetate. ATP + Acetate <=> ADP + Acetyl phosphate (R00315, EC 2.7.2.1). Catalysed by acetate kinase: G3H79_10835.

Reaction sequence 6 (genes listed for only part of it)
1) Acetyl-CoA <=> Pyruvate. 2 Reduced ferredoxin + Acetyl-CoA + CO2 + 2 H+ <=> 2 Oxidized ferredoxin + Pyruvate + CoA (R01196, EC 1.2.7.11). Catalysed by 2-oxoglutarate/2-oxoacid ferredoxin oxidoreductase subunit alpha: G3H79_14815; 2-oxoglutarate/2-oxoacid ferredoxin oxidoreductase subunit beta: G3H79_14820.
2) Pyruvate <=> Phosphoenolpyruvate. ATP + Pyruvate + Orthophosphate <=> AMP + Phosphoenolpyruvate + Diphosphate (R00206, EC 2.7.9.1). Catalysed by pyruvate, orthophosphate dikinase: G3H79_25550, G3H79_34900.
3) Phosphoenolpyruvate <=> Oxaloacetate. Orthophosphate + Oxaloacetate <=> H2O + Phosphoenolpyruvate + CO2 (R00345, EC 4.1.1.31). Catalysed by phosphoenolpyruvate carboxylase: ppc (G3H79_21830).
4) Oxaloacetate <=> (S)-Malate. Reaction R00342 (G3H79_13955), as in step 8 of reaction sequence 3.
5) (S)-Malate <=> Fumarate. Reaction R01082 (G3H79_12550, G3H79_12560), as in step 7 of reaction sequence 3.
6) Fumarate <=> Succinate. Reaction R02164 (G3H79_03270, G3H79_12365, G3H79_13595, G3H79_03265, G3H79_12370, G3H79_13600, G3H79_03275, sdhC, G3H79_13590), as in step 6 of reaction sequence 3.
7) Succinate <=> Succinyl-CoA. ATP + Succinate + CoA <=> ADP + Orthophosphate + Succinyl-CoA (R00405, EC 6.2.1.5). Catalysed by succinyl-CoA synthetase alpha subunit: sucD (G3H79_05250), sucD (G3H79_14030); succinyl-CoA synthetase beta subunit: sucC (G3H79_05255), sucC (G3H79_14035).
8) Succinyl-CoA <=> 2-Oxoglutarate. 2 Reduced ferredoxin + Succinyl-CoA + CO2 + 2 H+ <=> 2 Oxidized ferredoxin + 2-Oxoglutarate + CoA (R01197, EC 1.2.7.11, 1.2.7.3). Catalysed by 2-oxoglutarate/2-oxoacid ferredoxin oxidoreductase subunit alpha: G3H79_14815; 2-oxoglutarate/2-oxoacid ferredoxin oxidoreductase subunit beta: G3H79_14820.
9) 2-Oxoglutarate <=> Isocitrate. Isocitrate + NADP+ <=> 2-Oxoglutarate + CO2 + NADPH + H+ (R00267, EC 1.1.1.42). Catalysed by isocitrate dehydrogenase: G3H79_30820.
10) Isocitrate <=> cis-Aconitate. Isocitrate <=> cis-Aconitate + H2O (R01900, EC 4.2.1.3). Catalysed by aconitate hydratase: acnA.
11) cis-Aconitate <=> Citrate. Citrate <=> cis-Aconitate + H2O (R01325, EC 4.2.1.3). Catalysed by aconitate hydratase: acnA.
12) Citrate <=> (3S)-Citryl-CoA. Reaction R01322. No gene is listed for this step.
13) (3S)-Citryl-CoA <=> Oxaloacetate + Acetyl-CoA. Reaction R00354. No gene is listed for this step.

Reaction sequence 7 (genes listed for only part of it)
1) CO2 + D-Ribulose 1,5-bisphosphate <=> 3-Phospho-D-glycerate. Reaction R00024. No gene is listed for this step.
2) 3-Phospho-D-glycerate <=> 3-Phospho-D-glyceroyl phosphate. ATP + 3-Phospho-D-glycerate <=> ADP + 3-Phospho-D-glyceroyl phosphate (R01512, EC 2.7.2.3). Catalysed by phosphoglycerate kinase: G3H79_28610.
3) 3-Phospho-D-glyceroyl phosphate <=> D-Glyceraldehyde 3-phosphate. D-Glyceraldehyde 3-phosphate + Orthophosphate + NAD+ <=> 3-Phospho-D-glyceroyl phosphate + NADH + H+ (R01061, EC 1.2.1.12). Catalysed by glyceraldehyde 3-phosphate dehydrogenase (phosphorylating): G3H79_02950, gap (G3H79_28605), gap (G3H79_34805).
4) D-Glyceraldehyde 3-phosphate <=> Glycerone phosphate (R01015, EC 5.3.1.1). Catalysed by triosephosphate isomerase (TIM): G3H79_28615.
5) D-Glyceraldehyde 3-phosphate + Glycerone phosphate <=> D-Fructose 1,6-bisphosphate. D-Fructose 1,6-bisphosphate <=> Glycerone phosphate + D-Glyceraldehyde 3-phosphate (R01068, EC 4.1.2.13). Catalysed by fructose-bisphosphate aldolase, class II: fbaA (G3H79_17045), G3H79_37340.
6) D-Fructose 1,6-bisphosphate <=> D-Fructose 6-phosphate. D-Fructose 1,6-bisphosphate + H2O <=> D-Fructose 6-phosphate + Orthophosphate (R00762, EC 3.1.3.11). Catalysed by fructose-1,6-bisphosphatase II: glpX (G3H79_12535).
7) D-Fructose 6-phosphate + D-Glyceraldehyde 3-phosphate <=> D-Erythrose 4-phosphate + D-Xylulose 5-phosphate. Reaction R01067 (G3H79_04425, G3H79_04430, G3H79_28665), as in step 8 of reaction sequence 1.
8) D-Erythrose 4-phosphate + Glycerone phosphate <=> Sedoheptulose 1,7-bisphosphate. Sedoheptulose 1,7-bisphosphate <=> Glycerone phosphate + D-Erythrose 4-phosphate (R01829, EC 4.1.2.13). Catalysed by fructose-bisphosphate aldolase, class II: fbaA, G3H79_37340.
9) From the product of step 7: D-Erythrose 4-phosphate + D-Fructose 6-phosphate <=> Sedoheptulose 7-phosphate + D-Glyceraldehyde 3-phosphate. Reaction R08575 (tal), as in step 7 of reaction sequence 1.
10) From the product of step 8: Sedoheptulose 1,7-bisphosphate <=> Sedoheptulose 7-phosphate. Reaction R01845. No gene is listed for this step.
11) Sedoheptulose 7-phosphate + D-Glyceraldehyde 3-phosphate <=> D-Ribose 5-phosphate + D-Xylulose 5-phosphate. Reaction R01641 (G3H79_04425, G3H79_04430, G3H79_28665), as in step 6 of reaction sequence 1.
12) D-Ribose 5-phosphate <=> D-Ribulose 5-phosphate. Reaction R01056 (G3H79_24800), as in step 5 of reaction sequence 1.
13) From the product of step 11: D-Xylulose 5-phosphate <=> D-Ribulose 5-phosphate. Reaction R01529 (rpe), as in step 4 of reaction sequence 1.
14) D-Ribulose 5-phosphate <=> D-Ribulose 1,5-bisphosphate. Reaction R01523. No gene is listed for this step.

Reaction sequence 8 (genes listed for only part of it)
1) L-Lysine <=> 5-Aminopentanamide. L-Lysine + Oxygen <=> 5-Aminopentanamide + CO2 + H2O (R00449, EC 1.13.12.2). Catalysed by lysine 2-monooxygenase: G3H79_02390, G3H79_03845, G3H79_31475.
2) 5-Aminopentanamide <=> 5-Aminopentanoate. 5-Aminopentanamide + H2O <=> 5-Aminopentanoate + Ammonia (R02273, EC 3.5.1.30). Catalysed by 5-aminopentanamidase: G3H79_31470.
3) 5-Aminopentanoate <=> 5-Oxopentanoate. 5-Aminopentanoate + 2-Oxoglutarate <=> 5-Oxopentanoate + L-Glutamate (R02274, EC 2.6.1.48). Catalysed by 4-aminobutyrate aminotransferase / (S)-3-amino-2-methylpropionate transaminase / 5-aminovalerate transaminase: gabT (G3H79_09415).
4) 5-Oxopentanoate <=> Glutarate. 5-Oxopentanoate + NAD+ + H2O <=> Glutarate + NADH + H+ (R02401, EC 1.2.1.20). Catalysed by succinate-semialdehyde dehydrogenase / glutarate-semialdehyde dehydrogenase: G3H79_14180, G3H79_33585, G3H79_38380.
5) Glutarate + 2-Oxoglutarate <=> (S)-2-Hydroxyglutarate + Succinate. Reaction R12216. No gene is listed for this step.
6) (S)-2-Hydroxyglutarate <=> 2-Oxoglutarate. (S)-2-Hydroxyglutarate + Quinone <=> 2-Oxoglutarate + Hydroquinone (R12217, EC 1.1.5.13). Catalysed by (S)-2-hydroxyglutarate dehydrogenase: lhgO (G3H79_19510).
7) From the product of step 4: Glutarate <=> Glutaryl-CoA. Reaction R13035. No gene is listed for this step.
8) Glutaryl-CoA <=> Crotonoyl-CoA. Glutaryl-CoA + Electron-transferring flavoprotein <=> Crotonoyl-CoA + Reduced electron-transferring flavoprotein + CO2 (R02488, EC 1.3.8.6). Catalysed by glutaryl-CoA dehydrogenase: G3H79_29790.
9) Crotonoyl-CoA <=> (S)-3-Hydroxybutanoyl-CoA. (S)-3-Hydroxybutanoyl-CoA <=> Crotonoyl-CoA + H2O (R03026, EC 4.2.1.17). Catalysed by enoyl-CoA hydratase: G3H79_01550, G3H79_10530; 3-hydroxyacyl-CoA dehydrogenase / enoyl-CoA hydratase / 3-hydroxybutyryl-CoA epimerase: G3H79_04765.
10) (S)-3-Hydroxybutanoyl-CoA <=> Acetoacetyl-CoA. (S)-3-Hydroxybutanoyl-CoA + NAD+ <=> Acetoacetyl-CoA + NADH + H+ (R01975, EC 1.1.1.35). Catalysed by 3-hydroxyacyl-CoA dehydrogenase / enoyl-CoA hydratase / 3-hydroxybutyryl-CoA epimerase: G3H79_04765.
11) Acetoacetyl-CoA <=> Acetyl-CoA. 2 Acetyl-CoA <=> CoA + Acetoacetyl-CoA (R00238, EC 2.3.1.16, 2.3.1.9). Catalysed by acetyl-CoA C-acetyltransferase: G3H79_04770, G3H79_05005, G3H79_11005, G3H79_22065, G3H79_26270, G3H79_34990; acetyl-CoA acyltransferase: G3H79_05005, G3H79_26270, G3H79_07790, G3H79_26400, G3H79_32230.

Reaction sequence 9 (genes listed for only part of it)
1) Phenylacetic acid <=> Phenylacetyl-CoA. ATP + Phenylacetic acid + CoA <=> AMP + Diphosphate + Phenylacetyl-CoA (R02539, EC 6.2.1.30). Catalysed by phenylacetate-CoA ligase: paaF (G3H79_34930).
2) Phenylacetyl-CoA <=> 2-(1,2-Epoxy-1,2-dihydrophenyl)acetyl-CoA. Phenylacetyl-CoA + Oxygen + NADPH + H+ <=> 2-(1,2-Epoxy-1,2-dihydrophenyl)acetyl-CoA + H2O + NADP+ (R09838, EC 1.14.13.149). Catalysed by ring-1,2-phenylacetyl-CoA epoxidase subunit PaaA: paaA (G3H79_17910); ring-1,2-phenylacetyl-CoA epoxidase subunit PaaB: paaB (G3H79_17915); ring-1,2-phenylacetyl-CoA epoxidase subunit PaaC: paaC (G3H79_17920); ring-1,2-phenylacetyl-CoA epoxidase subunit PaaD: paaJ (G3H79_17925); ring-1,2-phenylacetyl-CoA epoxidase subunit PaaE: paaK (G3H79_17930).
3) 2-(1,2-Epoxy-1,2-dihydrophenyl)acetyl-CoA <=> 2-Oxepin-2(3H)-ylideneacetyl-CoA (R09837, EC 5.3.3.18). Catalysed by 2-(1,2-epoxy-1,2-dihydrophenyl)acetyl-CoA isomerase: G3H79_12175, G3H79_20935.
4) 2-Oxepin-2(3H)-ylideneacetyl-CoA <=> 3-Oxo-5,6-dehydrosuberyl-CoA semialdehyde. Reaction R09836. No gene is listed for this step.
5) 3-Oxo-5,6-dehydrosuberyl-CoA semialdehyde <=> 3-Oxo-5,6-dehydrosuberyl-CoA. Reaction R09820. No gene is listed for this step.
6) 3-Oxo-5,6-dehydrosuberyl-CoA <=> 5-Carboxy-2-pentenoyl-CoA. 3-Oxo-5,6-dehydrosuberyl-CoA + CoA <=> 5-Carboxy-2-pentenoyl-CoA + Acetyl-CoA (R09839, EC 2.3.1.223). Catalysed by 2-(1,2-epoxy-1,2-dihydrophenyl)acetyl-CoA isomerase: G3H79_12175, G3H79_20935.
7) 5-Carboxy-2-pentenoyl-CoA <=> (3S)-3-Hydroxyadipyl-CoA. 5-Carboxy-2-pentenoyl-CoA + H2O <=> (3S)-3-Hydroxyadipyl-CoA (R06942, EC 4.2.1.17). Catalysed by enoyl-CoA hydratase: G3H79_01550, G3H79_10530; 3-hydroxyacyl-CoA dehydrogenase / enoyl-CoA hydratase / 3-hydroxybutyryl-CoA epimerase: G3H79_04765.
8) (3S)-3-Hydroxyadipyl-CoA <=> 3-Oxoadipyl-CoA. (3S)-3-Hydroxyadipyl-CoA + NAD+ <=> 3-Oxoadipyl-CoA + NADH + H+ (R06941, EC 1.1.1.157, 1.1.1.35). Catalysed by 3-hydroxybutyryl-CoA dehydrogenase: G3H79_05990, G3H79_11075, G3H79_17885, G3H79_30755, G3H79_36205, G3H79_37610; 3-hydroxyacyl-CoA dehydrogenase / enoyl-CoA hydratase / 3-hydroxybutyryl-CoA epimerase: G3H79_04765.
9) 3-Oxoadipyl-CoA <=> Succinyl-CoA. Succinyl-CoA + Acetyl-CoA <=> CoA + 3-Oxoadipyl-CoA (R00829, EC 2.3.1.16). Catalysed by acetyl-CoA acyltransferase: G3H79_05005, G3H79_26270, G3H79_07790, G3H79_26400, G3H79_32230.

Reaction sequence 10 (genes listed for only part of it)
1) Glycine <=> L-Serine. 5,10-Methylenetetrahydrofolate + Glycine + H2O <=> Tetrahydrofolate + L-Serine (R00945, EC 2.1.2.1). Catalysed by glycine hydroxymethyltransferase: G3H79_10470, G3H79_11190, G3H79_13750.
2) L-Serine <=> Hydroxypyruvate. L-Serine + Glyoxylate <=> Hydroxypyruvate + Glycine (R00588, EC 2.6.1.45). Catalysed by alanine-glyoxylate transaminase / serine-glyoxylate transaminase / serine-pyruvate transaminase: G3H79_33630.
3) Hydroxypyruvate <=> D-Glycerate. Reaction R01388. No gene is listed for this step.
4) D-Glycerate <=> 2-Phospho-D-glycerate. D-Glycerate + ATP <=> 2-Phospho-D-glycerate + ADP (R08572, EC 2.7.1.165). Catalysed by glycerate 2-kinase: G3H79_06035, G3H79_27335.
5) 2-Phospho-D-glycerate <=> Phosphoenolpyruvate. 2-Phospho-D-glycerate <=> Phosphoenolpyruvate + H2O (R00658, EC 4.2.1.11). Catalysed by enolase 1/2/3: eno (G3H79_00380), eno (G3H79_21990).
6) Phosphoenolpyruvate <=> Oxaloacetate. Reaction R00345 (ppc), as in step 3 of reaction sequence 6.
7) Oxaloacetate <=> (S)-Malate. Reaction R00342 (G3H79_13955), as in step 8 of reaction sequence 3.
8) (S)-Malate <=> L-Malyl-CoA. Reaction R01256. No gene is listed for this step.
9) L-Malyl-CoA <=> Glyoxylate. Reaction R00473. No gene is listed for this step.
10) Glyoxylate <=> Glycine. Reaction R00588 (G3H79_33630), as in step 2 of reaction sequence 10.

Reaction sequence 11
1) 5-Amino-6-(1-D-ribitylamino)uracil <=> 5-Amino-5-(4-hydroxybenzyl)-6-(D-ribitylimino)-5,6-dihydrouracil. 5-Amino-6-(1-D-ribitylamino)uracil + L-Tyrosine + S-Adenosyl-L-methionine <=> 5-Amino-5-(4-hydroxybenzyl)-6-(D-ribitylimino)-5,6-dihydrouracil + Iminoglycine + L-Methionine + 5'-Deoxyadenosine (R12161, EC 2.5.1.147). Catalysed by FO synthase: G3H79_21110.
2) 5-Amino-5-(4-hydroxybenzyl)-6-(D-ribitylimino)-5,6-dihydrouracil <=> 7,8-Didemethyl-8-hydroxy-5-deazariboflavin. 5-Amino-5-(4-hydroxybenzyl)-6-(D-ribitylimino)-5,6-dihydrouracil + S-Adenosyl-L-methionine <=> 7,8-Didemethyl-8-hydroxy-5-deazariboflavin + Ammonia + L-Methionine + 5'-Deoxyadenosine (R12162, EC 4.3.1.32). Catalysed by FO synthase: G3H79_21110.
3) New starting compound: (2S)-2-Phospholactate <=> (2S)-Lactyl-2-diphospho-5'-guanosine. (2S)-2-Phospholactate + GTP <=> (2S)-Lactyl-2-diphospho-5'-guanosine + Diphosphate (R09397, EC 2.7.7.68). Catalysed by 2-phospho-L-lactate/phosphoenolpyruvate guanylyltransferase: cofC (G3H79_09910).
4) (2S)-Lactyl-2-diphospho-5'-guanosine + 7,8-Didemethyl-8-hydroxy-5-deazariboflavin <=> Coenzyme F420-0. 7,8-Didemethyl-8-hydroxy-5-deazariboflavin + (2S)-Lactyl-2-diphospho-5'-guanosine <=> Coenzyme F420-0 + GMP (R09398, EC 2.7.8.28). Catalysed by LPPG:FO 2-phospho-L-lactate transferase: G3H79_22490.
5) Coenzyme F420-0 <=> Coenzyme F420-1. Coenzyme F420-0 + GTP + L-Glutamate <=> Coenzyme F420-1 + GDP + Orthophosphate (R09399, EC 6.3.2.31). Catalysed by dehydro coenzyme F420 reductase / coenzyme F420-0:L-glutamate ligase / coenzyme F420-1:gamma-L-glutamate ligase: G3H79_22485.
6) Coenzyme F420-1 <=> Coenzyme F420. Coenzyme F420-1 + GTP + L-Glutamate <=> Coenzyme F420 + GDP + Orthophosphate (R09400, EC 6.3.2.34). Catalysed by dehydro coenzyme F420 reductase / coenzyme F420-0:L-glutamate ligase / coenzyme F420-1:gamma-L-glutamate ligase: G3H79_22485.

Reaction sequence 12 (genes listed for only part of it)
1) L-Lysine <=> Cadaverine. L-Lysine <=> Cadaverine + CO2 (R00462, EC 4.1.1.18). Catalysed by lysine decarboxylase: G3H79_24115.
2) Cadaverine <=> 5-Aminopentanal. Cadaverine + 2-Oxoglutarate <=> 5-Aminopentanal + L-Glutamate (R12214, EC 2.6.1.82). Catalysed by putrescine aminotransferase: G3H79_00085, G3H79_01775, G3H79_40450.
3) 5-Aminopentanal <=> 5-Aminopentanoate. Reaction R12215. No gene is listed for this step.
4) 5-Aminopentanoate <=> 5-Oxopentanoate. Reaction R02274 (gabT), as in step 3 of reaction sequence 8.
5) 5-Oxopentanoate <=> Glutarate. Reaction R02401 (G3H79_14180, G3H79_33585, G3H79_38380), as in step 4 of reaction sequence 8.
6) Glutarate + 2-Oxoglutarate <=> (S)-2-Hydroxyglutarate + Succinate. Reaction R12216. No gene is listed for this step.
7) (S)-2-Hydroxyglutarate <=> 2-Oxoglutarate. Reaction R12217 (lhgO), as in step 6 of reaction sequence 8.

Reaction sequence 13 (genes listed for only part of it)
1) D-Gluconic acid <=> 2-Dehydro-3-deoxy-D-gluconate. Reaction R01538. No gene is listed for this step.
2) 2-Dehydro-3-deoxy-D-gluconate <=> 2-Dehydro-3-deoxy-6-phospho-D-gluconate. ATP + 2-Dehydro-3-deoxy-D-gluconate <=> ADP + 2-Dehydro-3-deoxy-6-phospho-D-gluconate (R01541, EC 2.7.1.45). Catalysed by 2-dehydro-3-deoxygluconokinase: G3H79_12885, G3H79_26105.
3) 2-Dehydro-3-deoxy-6-phospho-D-gluconate <=> D-Glyceraldehyde 3-phosphate + Pyruvate (R05605, EC 4.1.2.14). Catalysed by 2-dehydro-3-deoxyphosphogluconate aldolase / (4S)-4-hydroxy-2-oxoglutarate aldolase: G3H79_26110, eda (G3H79_26475).
4) D-Glyceraldehyde 3-phosphate <=> 3-Phospho-D-glyceroyl phosphate. Reaction R01061 (G3H79_02950, gap), as in step 3 of reaction sequence 7.
5) 3-Phospho-D-glyceroyl phosphate <=> 3-Phospho-D-glycerate. Reaction R01512 (G3H79_28610), as in step 2 of reaction sequence 7.

Reaction sequence 14
1) Nitrate <=> Nitrite. Nitrite + Acceptor + H2O <=> Nitrate + Reduced acceptor (R00798, EC 1.7.99.-). Catalysed by assimilatory nitrate reductase electron transfer subunit: G3H79_25605; nitrate reductase / nitrite oxidoreductase, beta subunit: narH (G3H79_13620); nitrate reductase gamma subunit: narI (G3H79_13610). Alternatively: Nitrate + Hydroquinone <=> Nitrite + Quinone + H2O (R09497, EC 1.7.5.1). Catalysed by nitrate reductase / nitrite oxidoreductase, beta subunit: narH; nitrate reductase gamma subunit: narI.
2) Nitrite <=> Ammonia. Ammonia + 3 NAD+ + 2 H2O <=> Nitrite + 3 NADH + 3 H+ (R00787, EC 1.7.1.15). Catalysed by nitrite reductase (NADH) large subunit: nirB (G3H79_25600); nitrite reductase (NADH) small subunit: nirD (G3H79_25595).

Further reactions
  Acetyl-CoA <=> Malonyl-CoA. ATP + Acetyl-CoA + HCO3- <=> ADP + Orthophosphate + Malonyl-CoA (R00742, EC 6.4.1.2). Catalysed by acetyl-CoA/propionyl-CoA/long-chain acyl-CoA carboxylase, biotin carboxylase, biotin carboxyl carrier protein: G3H79_13180.
  3-Hydroxypropionyl-CoA <=> Propenoyl-CoA. 3-Hydroxypropionyl-CoA <=> Propenoyl-CoA + H2O (R03045, EC 4.2.1.17). Catalysed by enoyl-CoA hydratase: G3H79_01550, G3H79_10530; 3-hydroxyacyl-CoA dehydrogenase / enoyl-CoA hydratase / 3-hydroxybutyryl-CoA epimerase: G3H79_04765.
  Propanoyl-CoA <=> (S)-Methylmalonyl-CoA. ATP + Propanoyl-CoA + HCO3- <=> ADP + Orthophosphate + (S)-Methylmalonyl-CoA (R01859, EC 6.4.1.3). Catalysed by acetyl-CoA/propionyl-CoA/long-chain acyl-CoA carboxylase, biotin carboxylase, biotin carboxyl carrier protein: G3H79_13180; propionyl-CoA/long-chain acyl-CoA carboxylase carboxyl transferase subunit: G3H79_13160; acyl-CoA carboxylase epsilon subunit: G3H79_13165.
  (S)-Methylmalonyl-CoA <=> (R)-Methylmalonyl-CoA. (R)-Methylmalonyl-CoA <=> (S)-Methylmalonyl-CoA (R02765, EC 5.1.99.1). Catalysed by methylmalonyl-CoA/ethylmalonyl-CoA epimerase: mce (G3H79_11010).
  (R)-Methylmalonyl-CoA <=> Succinyl-CoA (R00833, EC 5.4.99.2). Catalysed by methylmalonyl-CoA mutase: scpA (G3H79_32600), mutA (G3H79_32605).
  Acetaldehyde <=> Acetyl-CoA. Acetaldehyde + CoA + NAD+ <=> Acetyl-CoA + NADH + H+ (R00228, EC 1.2.1.10). Catalysed by acetaldehyde dehydrogenase / alcohol dehydrogenase: adhE (G3H79_29870), adhE (G3H79_34895).
  (2S)-Ethylmalonyl-CoA <=> (2R)-Ethylmalonyl-CoA (R09979, EC 5.1.99.1). Catalysed by methylmalonyl-CoA/ethylmalonyl-CoA epimerase: mce.
  (2R)-Ethylmalonyl-CoA <=> (2S)-Methylsuccinyl-CoA (R09292, EC 5.4.99.63). Catalysed by ethylmalonyl-CoA mutase: G3H79_06005.
  Oxaloacetate + Acetyl-CoA <=> Citrate. Citrate + CoA <=> Acetyl-CoA + H2O + Oxaloacetate (R00351, EC 2.3.3.1, 2.3.3.5). Catalysed by citrate synthase: G3H79_08505, G3H79_08510, G3H79_20735, G3H79_24375, G3H79_37765.
  Isocitrate <=> Oxalosuccinate. Isocitrate + NADP+ <=> Oxalosuccinate + NADPH + H+ (R01899, EC 1.1.1.42). Catalysed by isocitrate dehydrogenase: G3H79_30820.
  Oxalosuccinate <=> 2-Oxoglutarate. Oxalosuccinate <=> 2-Oxoglutarate + CO2 (R00268, EC 1.1.1.42). Catalysed by isocitrate dehydrogenase: G3H79_30820.
  2-Oxoglutarate <=> L-Glutamate. L-Glutamate + NADP+ + H2O <=> 2-Oxoglutarate + Ammonia + NADPH + H+ (R00248, EC 1.4.1.13, 1.4.1.3). Catalysed by glutamate dehydrogenase (NAD(P)+): G3H79_04530; glutamate synthase (NADPH) large chain: gltB (G3H79_27985); glutamate synthase (NADPH) small chain: G3H79_27990, G3H79_28420.
  L-Lysine <=> D-Lysine (R00460, EC 5.1.1.10). Catalysed by amino-acid racemase: G3H79_22200.
  trans-Cinnamate <=> cis-3-(3-Carboxyethenyl)-3,5-cyclohexadiene-1,2-diol. trans-Cinnamate + Oxygen + NADH + H+ <=> cis-3-(3-Carboxyethenyl)-3,5-cyclohexadiene-1,2-diol + NAD+ (R06783, EC 1.14.12.19). Catalysed by 3-phenylpropionate/trans-cinnamate dioxygenase ferredoxin reductase component: G3H79_25670, G3H79_27540; 3-phenylpropionate/trans-cinnamate dioxygenase ferredoxin component: G3H79_28730.
  trans-3-Hydroxycinnamate <=> trans-2,3-Dihydroxycinnamate. trans-3-Hydroxycinnamate + Oxygen + NADH + H+ <=> trans-2,3-Dihydroxycinnamate + H2O + NAD+ (R06787, EC 1.14.13.127). Catalysed by 3-(3-hydroxy-phenyl)propionate hydroxylase: G3H79_08925.
  p-Tolualdehyde <=> Toluate. p-Tolualdehyde + NADP+ + H2O <=> Toluate + NADPH + H+ (R05289, EC 1.2.1.28). Catalysed by benzaldehyde dehydrogenase (NAD): G3H79_34625.
  2-Methylbenzaldehyde <=> o-Toluate. 2-Methylbenzaldehyde + NADP+ + H2O <=> o-Toluate + NADPH + H+ (R05663, EC 1.2.1.28). Catalysed by benzaldehyde dehydrogenase (NAD): G3H79_34625.
  3-Methylbenzaldehyde <=> m-Methylbenzoate. 3-Methylbenzaldehyde + NADP+ + H2O <=> m-Methylbenzoate + NADPH + H+ (R05664, EC 1.2.1.28). Catalysed by benzaldehyde dehydrogenase (NAD): G3H79_34625.
  Acetate <=> Acetyl-CoA. ATP + Acetate + CoA <=> AMP + Diphosphate + Acetyl-CoA (R00235, EC 6.2.1.1). Catalysed by acetyl-CoA synthetase: G3H79_06665, acs (G3H79_16575).
  10-Formyltetrahydrofolate <=> 5,10-Methenyltetrahydrofolate. 5,10-Methenyltetrahydrofolate + H2O <=> 10-Formyltetrahydrofolate + H+ (R01655, EC 3.5.4.9). Catalysed by methylenetetrahydrofolate dehydrogenase (NADP+) / methenyltetrahydrofolate cyclohydrolase: G3H79_13990.
  5,10-Methenyltetrahydrofolate <=> 5,10-Methylenetetrahydrofolate. 5,10-Methylenetetrahydrofolate + NADP+ <=> 5,10-Methenyltetrahydrofolate + NADPH (R01220, EC 1.5.1.5). Catalysed by methylenetetrahydrofolate dehydrogenase (NADP+) / methenyltetrahydrofolate cyclohydrolase: G3H79_13990.
  5,10-Methylenetetrahydrofolate <=> 5-Methyltetrahydrofolate. 5-Methyltetrahydrofolate + NAD+ <=> 5,10-Methylenetetrahydrofolate + NADH + H+ (R07168, EC 1.5.1.54). Catalysed by methylenetetrahydrofolate reductase (NADH): metF (G3H79_27555).
  Maleic acid <=> Fumarate (R01087, EC 5.2.1.1). Catalysed by maleate isomerase: G3H79_23915.
  (2R)-O-Phospho-3-sulfolactate <=> (2R)-3-Sulfolactate. (2R)-O-Phospho-3-sulfolactate + H2O <=> (2R)-3-Sulfolactate + Orthophosphate (R05789, EC 3.1.3.71). Catalysed by 2-phosphosulfolactate phosphatase: G3H79_10925.
  (2R)-3-Sulfolactate <=> 3-Sulfopyruvate. (2R)-3-Sulfolactate + NAD+ <=> 3-Sulfopyruvate + NADH + H+ (R07136, EC 1.1.1.37). Catalysed by malate dehydrogenase: G3H79_13955.
  D-Galactonate <=> 2-Dehydro-3-deoxy-D-galactonate. D-Galactonate <=> 2-Dehydro-3-deoxy-D-galactonate + H2O (R03033, EC 4.2.1.6). Catalysed by galactonate dehydratase: dgoD (G3H79_05155), G3H79_33375.
  5-Carboxymethyl-2-hydroxymuconate <=> 5-Carboxy-2-oxohept-3-enedioate (R04379, EC 5.3.3.10). Catalysed by 5-carboxymethyl-2-hydroxymuconate isomerase: G3H79_26890.
  Ascorbate <=> L-Ascorbate 6-phosphate. Protein N(pi)-phospho-L-histidine + Ascorbate <=> Protein histidine + L-Ascorbate 6-phosphate (R07671, EC 2.7.1.194). Catalysed by ascorbate PTS system EIIA or EIIAB component: G3H79_33510; ascorbate PTS system EIIC component: G3H79_33515.
  3-Oxopropanoate <=> Acetyl-CoA. 3-Oxopropanoate + CoA + NAD+ <=> Acetyl-CoA + CO2 + NADH + H+ (R00705, EC 1.2.1.18, 1.2.1.27). Catalysed by malonate-semialdehyde dehydrogenase (acetylating) / methylmalonate-semialdehyde dehydrogenase: G3H79_01570, mmsA (G3H79_24425).
  3-Oxopropanoate <=> Acetyl-CoA. 3-Oxopropanoate + CoA + NADP+ <=> Acetyl-CoA + CO2 + NADPH + H+ (R00706, EC 1.2.1.18). Catalysed by malonate-semialdehyde dehydrogenase (acetylating) / methylmalonate-semialdehyde dehydrogenase: G3H79_01570, mmsA.
  D-Fructose 6-phosphate <=> D-Fructose 1,6-bisphosphate. ATP + D-Fructose 6-phosphate <=> ADP + D-Fructose 1,6-bisphosphate (R00756, EC 2.7.1.11). Catalysed by ATP-dependent phosphofructokinase / diphosphate-dependent phosphofructokinase: G3H79_10825, G3H79_27465, G3H79_32915.
  2-Oxo-2,3-dihydrofuran-5-acetate <=> 3-Oxoadipate. 2-Oxo-2,3-dihydrofuran-5-acetate + H2O <=> 3-Oxoadipate (R02991, EC 3.1.1.24). Catalysed by 3-oxoadipate enol-lactonase / 4-carboxymuconolactone decarboxylase: pcaC (G3H79_06295).
  Benzaldehyde <=> Benzoate. Benzaldehyde + NAD+ + H2O <=> Benzoate + NADH + H+ (R01419, EC 1.2.1.28). Catalysed by benzaldehyde dehydrogenase (NAD): G3H79_34625.
  Thiosulfate <=> Tetrathionate. 2 Thiosulfate + Decylubiquinone <=> Tetrathionate + Decylubiquinol (R07177, EC 1.8.5.2). Catalysed by thiosulfate dehydrogenase (quinone) large subunit: G3H79_14130, G3H79_16805, G3H79_34840.
  Acetaldehyde <=> Acetate. Acetaldehyde + NAD+ + H2O <=> Acetate + NADH + H+ (R00710, EC 1.2.1.3). Catalysed by aldehyde dehydrogenase (NAD+): G3H79_13285, G3H79_16200, G3H79_26315, G3H79_30090, G3H79_34305.
  Acetate <=> Acetyl-CoA. ATP + Acetate + CoA <=> ADP + Acetyl-CoA + Orthophosphate (R00229, EC 6.2.1.13). Catalysed by acetate---CoA ligase (ADP-forming): G3H79_20940.
  Acetaldehyde <=> Acetate. Acetaldehyde + NADP+ + H2O <=> Acetate + NADPH + H+ (R00711, EC 1.2.1.-). Catalysed by aldehyde dehydrogenase: G3H79_02320.
  Glycolate <=> Glyoxylate. Glycolate + Oxygen <=> Glyoxylate + Hydrogen peroxide (R00475, EC 1.1.3.15). Catalysed by glycolate dehydrogenase FAD-linked subunit: G3H79_23180.
  Glycolate <=> Glyoxylate. Glycolate + Acceptor <=> Glyoxylate + Reduced acceptor (R00476, EC 1.1.99.14). Catalysed by glycolate dehydrogenase FAD-linked subunit: G3H79_23180.
  Fumarate + Acetoacetate <=> 4-Fumarylacetoacetate. Acetoacetate + Fumarate <=> 4-Fumarylacetoacetate + H2O (R01364, EC 3.7.1.2). Catalysed by fumarylacetoacetase: fahA (G3H79_14955).
  (S)-Malate <=> Glyoxylate. (S)-Malate + CoA <=> Acetyl-CoA + H2O + Glyoxylate (R00472, EC 2.3.3.9). Catalysed by malate synthase: G3H79_06445, G3H79_37615.
  Pyruvate <=> Phosphoenolpyruvate. ATP + Pyruvate <=> ADP + Phosphoenolpyruvate (R00200, EC 2.7.1.40). Catalysed by pyruvate kinase: pyk (G3H79_10840), pyk (G3H79_28150).
  Phosphoenolpyruvate <=> Enolpyruvoyl-2-diphospho-5'-guanosine. Phosphoenolpyruvate + GTP <=> Enolpyruvoyl-2-diphospho-5'-guanosine + Diphosphate (R12646, EC 2.7.7.105). Catalysed by 2-phospho-L-lactate/phosphoenolpyruvate guanylyltransferase: cofC.
  Enolpyruvoyl-2-diphospho-5'-guanosine + 7,8-Didemethyl-8-hydroxy-5-deazariboflavin <=> Dehydro coenzyme F420-0. Enolpyruvoyl-2-diphospho-5'-guanosine + 7,8-Didemethyl-8-hydroxy-5-deazariboflavin <=> GMP + Dehydro coenzyme F420-0 (R12648, EC 2.7.8.28). Catalysed by LPPG:FO 2-phospho-L-lactate transferase: G3H79_22490.
  Dehydro coenzyme F420-0 <=> Coenzyme F420-0. Coenzyme F420-0 + FMN <=> Dehydro coenzyme F420-0 + Reduced FMN (R12720, EC 1.3.8.17). Catalysed by dehydro coenzyme F420 reductase / coenzyme F420-0:L-glutamate ligase / coenzyme F420-1:gamma-L-glutamate ligase: G3H79_22485.
  Pyruvate <=> Acetyl-CoA. Pyruvate + CoA + NAD+ <=> Acetyl-CoA + CO2 + NADH + H+ (R00209, EC 1.2.1.104). Catalysed by pyruvate dehydrogenase E1 component: aceE (G3H79_26045), aceE (G3H79_27140), G3H79_35560; dihydrolipoyl dehydrogenase: lpdA (G3H79_27155), lpdA (G3H79_33075); pyruvate dehydrogenase E2 component (dihydrolipoyllysine-residue acetyltransferase): sucB (G3H79_27150), G3H79_33570.
  Pyruvate <=> Acetyl-CoA. Acetyl-CoA + Formate <=> CoA + Pyruvate (R00212, EC 2.3.1.54). Catalysed by formate C-acetyltransferase: pflB (G3H79_21500), pflB (G3H79_34885).
  Succinate semialdehyde <=> Succinate. Succinate semialdehyde + NAD+ + H2O <=> Succinate + NADH + H+ (R00713, EC 1.2.1.16). Catalysed by succinate-semialdehyde dehydrogenase / glutarate-semialdehyde dehydrogenase: G3H79_14180, G3H79_33585, G3H79_38380.
  Succinate semialdehyde <=> Succinate. Succinate semialdehyde + NADP+ + H2O <=> Succinate + NADPH + H+ (R00714, EC 1.2.1.16, 1.2.1.79). Catalysed by succinate-semialdehyde dehydrogenase / glutarate-semialdehyde dehydrogenase: G3H79_14180, G3H79_33585, G3H79_38380.
  (S)-3-Hydroxybutanoyl-CoA <=> Acetoacetyl-CoA. (S)-3-Hydroxybutanoyl-CoA + NADP+ <=> Acetoacetyl-CoA + NADPH + H+ (R01976, EC 1.1.1.157). Catalysed by 3-hydroxybutyryl-CoA dehydrogenase: G3H79_05990, G3H79_11075, G3H79_17885, G3H79_30755, G3H79_36205, G3H79_37610.
  Oxaloacetate <=> Phosphoenolpyruvate. GTP + Oxaloacetate <=> GDP + Phosphoenolpyruvate + CO2 (R00431, EC 4.1.1.32). Catalysed by phosphoenolpyruvate carboxykinase (GTP): G3H79_12915.
  Oxaloacetate <=> Phosphoenolpyruvate. ITP + Oxaloacetate <=> IDP + Phosphoenolpyruvate + CO2 (R00726, EC 4.1.1.32). Catalysed by phosphoenolpyruvate carboxykinase (GTP): G3H79_12915.
  Adipate semialdehyde <=> Adipate. Adipate semialdehyde + NADP+ + H2O <=> Adipate + NADPH + H+ (R05099, EC 1.2.1.4). Catalysed by NADP-dependent aldehyde dehydrogenase: G3H79_29000.
  L-Glutamate <=> L-Glutamine. 2 L-Glutamate + NADP+ <=> L-Glutamine + 2-Oxoglutarate + NADPH + H+ (R00114, EC 1.4.1.13). Catalysed by glutamate synthase (NADPH) large chain: gltB; glutamate synthase (NADPH) small chain: G3H79_27990, G3H79_28420.

Name of this pathway: Microbial metabolism in diverse environments - Streptomyces aureoverticillatus
KEGG pathway saov01120
Class: Pathway map
